Lysine metabolism in Escherichia coli KTE213
Subsystem of AGORA2 Escherichia coli KTE213, a genome-scale metabolic model of Escherichia coli KTE213, version 2.01. It holds 20 reactions and 23 genes.

1. Lysine biosynthesis AAA pathway 2/AcetylCoA to Lysine (ACCOALYS2)
   N2-Acetyl-L-aminoadipyl-delta-phosphate + NADPH => N2-Acetyl-L-aminoadipate semialdehyde + NADP+ + phosphate  (cytosol)
   Genes: WP_000799946.1 or A171_RS08200 or WP_001289165.1

2. N2-(D-1-carboxylethyl)-L-lysine:NADP+ oxidoreductase (L-lysine-forming) (CELYSOR)
   H2O + Lysopine + NADP+ <=> H+ + L-lysine + NADPH + Pyruvate  (cytosol)
   Genes: A171_RS00905 or WP_001304841.1

3. Lysine 2,3-aminomutase (EC 5.4.3.2) (LYSAM)
   L-lysine <=> (3S)-3,6-Diaminohexanoate  (cytosol)
   Genes: A171_RS04260

4. lysine decarboxylase (LYSDC), EC 4.1.1.18
   H+ + L-lysine => 1,5-Diaminopentane + CO2  (cytosol)
   Genes: (WP_000978644.1 or WP_001295380.1) or A171_RS04335 or A171_RS01840

5. Cadaverine aminotranferase (DAPAT)
   1,5-Diaminopentane + 2-Oxoglutarate => L-glutamate + H2O + H+ + Piperideine  (cytosol)

6. 5-aminopentanoate:2-oxoglutarate aminotransferase (APTNAT), EC 2.6.1.48
   5-Aminopentanoate + 2-Oxoglutarate <=> L-glutamate + 5-Oxopentanoate  (cytosol)

7. succinyldiaminopimelate transaminase (SDPTA), EC 2.6.1.17
   2-Oxoglutarate + N-Succinyl-LL-2,6-diaminoheptanedioate <=> L-glutamate + N-Succinyl-2-L-amino-6-oxoheptanedioate  (cytosol)
   Genes: 1181759.3.3136_8.peg

8. glutarate-semialdehyde:NAD+ oxidoreductase (OXPTNDH), EC 1.2.1.20
   H2O + NAD+ + 5-Oxopentanoate <=> Glutarate + 2 H+ + NADH  (cytosol)

9. glutaryl-CoA synthetase (GLCOAS), EC 6.2.1.6
   ATP + CoA + Glutarate => ADP + glutaryl-CoA(5-) + phosphate  (cytosol)

10. Piperideine dehydrogenase (PPRDNDH), EC 1.5.1
   2 H2O + NAD+ + Piperideine => 5-Aminopentanoate + H+ + NADH  (cytosol)

11. Lysine racemase (LYSR)
   L-lysine <=> D-lysine  (cytosol)
   Genes: A171_RS14020 or A171_RS05780

12. 4-hydroxy-tetrahydrodipicolinate synthase (4HTHDS)
   L-Aspartate 4-semialdehyde + Pyruvate <=> 4-hydroxy-tetrahydrodipicolinate + H2O + H+  (cytosol)
   Genes: 1181759.3.2167.peg

13. 4-hydroxy-tetrahydrodipicolinate reductase (4HTHDR)
   4-hydroxy-tetrahydrodipicolinate + H+ + NADH <=> H2O + NAD+ + 2,3,4,5-Tetrahydrodipicolinate  (cytosol)
   Genes: 1181759.3.4402.peg

14. tetrahydrodipicolinate succinylase (THDPS), EC 2.3.1.117
   H2O + Succinyl-CoA + 2,3,4,5-Tetrahydrodipicolinate => CoA + N-Succinyl-2-L-amino-6-oxoheptanedioate  (cytosol)
   Genes: 1181759.3.4543.peg

15. N-acetyl-L,L-diaminopimelate deacetylase (DAPDA), EC 3.5.1.47
   H2O + N6-Acetyl-LL-2,6-diaminoheptanedioate <=> LL-2,6-Diaminoheptanedioate + Acetate  (cytosol)
   Genes: 1181759.3.3674_17.peg

16. diaminopimelate epimerase (DAPE), EC 5.1.1.7
   LL-2,6-Diaminoheptanedioate <=> meso-2,6-Diaminoheptanedioate  (cytosol)
   Genes: WP_001160654.1 or A171_RS05955

17. diaminopimelate decarboxylase (DAPDC), EC 4.1.1.20
   meso-2,6-Diaminoheptanedioate + H+ => CO2 + L-lysine  (cytosol)
   Genes: 1181759.3.1801_21.peg or 1181759.3.3690_22.peg

18. HMR 6975 (HMR_6975), EC 2.1.1.43
   S-Adenosyl-L-methionine + Peptidyl-L-lysine => Protein N6-Methyl-L-Lysine + S-Adenosyl-L-homocysteine  (cytosol)
   Genes: A171_RS14555

19. S-Adenosyl-L-Methionine:Cytochrome-C-L-Lysine N6-Methyltransferase (HMR_6976), EC 2.1.1.43
   Protein N6-Methyl-L-Lysine + S-Adenosyl-L-methionine => Protein N6,N6-dimethyl-L-lysine + S-Adenosyl-L-homocysteine  (cytosol)
   Genes: A171_RS14555

20. succinyl-diaminopimelate desuccinylase (SDPDS), EC 3.5.1.18
   H2O + N-Succinyl-LL-2,6-diaminoheptanedioate => LL-2,6-Diaminoheptanedioate + Succinate  (cytosol)
   Genes: 1181759.3.2160.peg

Genes: 1181759.3.4402.peg, 1181759.3.2167.peg, WP_000799946.1, A171_RS08200, WP_001289165.1, A171_RS00905, WP_001304841.1, 1181759.3.3674_17.peg, 1181759.3.1801_21.peg, 1181759.3.3690_22.peg, WP_001160654.1, A171_RS05955, A171_RS14555, A171_RS04260, WP_000978644.1, WP_001295380.1, A171_RS04335, A171_RS01840, A171_RS14020, A171_RS05780, 1181759.3.2160.peg, 1181759.3.3136_8.peg, 1181759.3.4543.peg